Fructose and mannose metabolism in Campylobacter jejuni subsp doylei 269 97
Subsystem of AGORA2 Campylobacter jejuni subsp doylei 269 97, a genome-scale metabolic model of Campylobacter jejuni subsp doylei 269 97, version 2.01. It holds 6 reactions and 14 genes.

1. D-Fructose 1-Phosphate D-Glyceraldehyde-3-Phosphate-Lyase, EC 4.1.2.13
   D-Fructose 1-phosphate <-> Dihydroxyacetone phosphate + D-Glyceraldehyde  (cytosol)
   Genes: JJD26997_RS04955
   Rhea 30854; KEGG R02568; MetaNetX MNXR99460

2. GDP-D-Mannose Dehydratase, EC 4.2.1.47
   GDP-alpha-D-mannose(2-) -> GDP-4-dehydro-6-deoxy-alpha-D-mannose(2-) + H2O  (cytosol)
   Genes: WP_011990754.1 or JJD26997_RS08165
   Rhea 23823; KEGG R00888; MetaNetX MNXR100377

3. GDP-L-Fucose Synthase, EC 1.1.1.271
   GDP-4-dehydro-6-deoxy-alpha-D-mannose(2-) + H+ + NADPH -> GDP-L-fucose(2-) + NADP+  (cytosol)
   Genes: JJD26997_RS08175 or JJD26997_RS08170 or JJD26997_RS03275 or JJD26997_RS03270
   Rhea 18888; KEGG R05692; MetaNetX MNXR100108

4. Phosphomannomutase, EC 5.4.2.8
   D-Mannose 1-phosphate <-> D-Mannose 6-phosphate  (cytosol)
   Genes: JJD26997_RS08055
   Rhea 11143; KEGG R01818; MetaNetX MNXR101729

5. salicylaldehyde:NAD+ oxidoreductase
   H2O + NAD+ + Salicylaldehyde <-> 2 H+ + NADH + Salicylic acid, o-Hydroxybenzoic acid  (cytosol)
   Genes: JJD26997_RS03540 or WP_011990004.1

6. xylose isomerase, EC 5.3.1.5
   D-glucose <-> D-Fructose  (cytosol)
   Genes: JJD26997_RS05890 or WP_011990847.1 or WP_011990389.1 or JJD26997_RS08745
   MetaNetX MNXR93649